A KEGG organism pathway
Organism: Brucella abortus bv. 6 870 (Prokaryotes > Bacteria > Alphaproteobacteria > Brucella)
Derived from the reference map by orthology, which does not show that the pathway is active here.

Genes
- rppH (DO74_106): RNA pyrophosphohydrolase [K08311; EC 3.6.1.-]
- DO74_968: ribonuclease, Rne/Rng family domain protein [K08300; EC 3.1.26.12]
- eno (DO74_752): phosphopyruvate hydratase [K01689; EC 4.2.1.11]
- pnp (DO74_1878): polyribonucleotide nucleotidyltransferase [K00962; EC 2.7.7.8]
- DO74_834: hypothetical protein [K11927; EC 5.6.2.7]
- rnr (DO74_3021): ribonuclease R [K12573; EC 3.1.13.1]
- DO74_1741: hypothetical protein [K05592; EC 5.6.2.7]
- rho (DO74_1978): transcription termination factor Rho [K03628]
- DO74_1055: metallo-beta-lactamase superfamily protein [K12574; EC 3.1.-.-]
- dnaK (DO74_1917): chaperone protein DnaK [K04043]
- groL (DO74_2261): chaperonin GroL [K04077; EC 5.6.1.7]
- hfq (DO74_771): RNA chaperone Hfq [K03666]
- ppk1 (DO74_1120): polyphosphate kinase 1 [K00937; EC 2.7.4.1]
- ppk2 (DO74_1541): polyphosphate kinase 2 [K22468; EC 2.7.4.34]
- DO74_363: poly [K00970; EC 2.7.7.19]

The pathway described above: RNA degradation - Brucella abortus bv. 6 870
KEGG pathway babr03018
Class: Genetic Information Processing > Folding, sorting and degradation
